158879.11 (emmamglass/PATHGENN): Taurine and hypotaurine metabolism
Organism: Staphylococcus aureus subsp. aureus N315
3 reactions and 4 genes.
The model file names no subsystems; reactions are grouped by the subsystem or pathway that their identifiers have in BiGG, VMH, KEGG or MetaCyc, so a group may be only a fragment of its pathway.
The model names genes by KEGG entries, such as orh:Ornrh_2294. These are probably homologs, not this organism's own genes.

- Phosphate + Acetyl-CoA ⇌ Acetylphosphate + CoA in the cytosol. Acetyl-Coa:Phosphate Acetyltransferase (EC 2.3.1.8), encoded by orh:Ornrh_2294 or sau:SA0545.
- ATP + Acetate ⇌ ADP + Acetylphosphate in the cytosol. Acetate Kinase (Ec:2.7.2.1) (EC 2.7.2.15), encoded by sau:SA1533.
- (5-L-Glutamyl)-peptide + Taurine ⇌ 5-Glutamyl-taurine + Peptide in the cytosol. (5-L-Glutamyl)-Peptide:Taurine 5-Glutamyltransferase (EC 2.3.2.2), encoded by sau:SA0202.

Genes: orh:Ornrh_2294, sau:SA0545, sau:SA0202, sau:SA1533